Pathway: Bacterial secretion system - Pasteurella multocida 36950
KEGG pathway pmp03070
Organism: Pasteurella multocida 36950 (Prokaryotes > Bacteria > other Gammaproteobacteria > Pasteurella)
The steps and any description are KEGG's general ones. This genome's genes are matched to them by orthology.
Class: Environmental Information Processing > Membrane transport

Genes:
- secD (Pmu_10820): protein-export membrane protein SecD [K03072]
- secF (Pmu_10830): protein-export membrane protein SecF [K03074]
- secE (Pmu_20240): preprotein translocase subunit SecE [K03073]
- secG (Pmu_11040): protein-export membrane protein SecG [K03075]
- secY (Pmu_16460): Preprotein translocase subunit SecY [K03076]
- Pmu_10810: membrane protein [K03210]
- yidC (Pmu_22250): membrane protein insertase, YidC/Oxa1 family [K03217]
- secA (Pmu_21650): protein translocase subunit SecA [K03070; EC 7.4.2.8]
- ftsY (Pmu_17860): cell division protein FtsY [K03110]
- secB (Pmu_16840): protein-export protein SecB [K03071]
- ffh (Pmu_22070): signal recognition particle protein [K03106; EC 3.6.5.4]
- Pmu_20890: hypothetical protein [K03116]
- tatB (Pmu_20880): Sec-independent protein translocase protein TatB [K03117]
- tatC (Pmu_20870): Sec-independent protein translocase protein TatC [K03118]
- Pmu_15120: von Willebrand factor, type [K11912; EC 2.7.11.1]
